KBase model GCF_000340885.1, a genome-scale metabolic model of Clostridium saccharoperbutylacetonicum N1-4(HMT): subsystems with one or two reactions
The model file names no subsystems; reactions are grouped by the subsystem or pathway that their identifiers have in BiGG, VMH, KEGG or MetaCyc, so a group may be only a fragment of its pathway.

Biosynthesis of siderophore group nonribosomal peptides
1. Isochorismate pyruvate-hydrolase, EC 3.3.2.1
   H2O + Isochorismate → Pyruvate + 2,3-Dihydroxy-2,3-dihydrobenzoate  (cytosol)
   Genes: CSPA_RS12245 and CSPA_RS08840
2. isochorismate pyruvate-lyase (salicylate-forming), EC 4.2.99.21
   Isochorismate → Pyruvate + SALC  (cytosol)
   Genes: CSPA_RS22535

Benzoate degradation
1. (S)-3-Hydroxybutanoyl-CoA:NADP+ oxidoreductase, EC 1.1.1.157
   NADP + (S)-3-Hydroxybutyryl-CoA ⇌ NADPH + H+ + Acetoacetyl-CoA  (cytosol)
   Genes: CSPA_RS02150 and CSPA_RS11065 and CSPA_RS10210
2. 4-Carboxymuconolactone carboxy-lyase, EC 4.1.1.44
   H+ + 4-Carboxymuconolactone → CO2 + 3-oxoadipate-enol-lactone  (cytosol)
   Genes: CSPA_RS08780 and CSPA_RS08785

Cysteine Metabolism
1. Sulfate adenyltransferase
   H2O + ATP + GTP + Sulfate ⇌ Phosphate + PPi + GDP + H+ + APS  (cytosol)
   Genes: CSPA_RS14480
2. O3-acetyl-L-serine:thiosulfate 2-amino-2-carboxyethyltransferase (reducing, L-cysteine-forming), EC 2.5.1.47, 2.5.1.49
   H2S2O3 + O-Acetyl-L-serine + trdrd → Acetate + H+ + Sulfite + L-Cysteine + trdox  (cytosol)
   Genes: CSPA_RS24945 and CSPA_RS22520 and CSPA_RS06775

S-adenosyl-L-methionine cycle I
1. S-ribosylhomocysteine lyase, EC 4.4.1.21
   S-Ribosylhomocysteine → Homocysteine + 4-5-dihydroxy-2-3-pentanedione  (cytosol)
   Genes: CSPA_RS18770

superpathway of (Kdo)2-lipid A biosynthesis
1. D-arabinose-5-phosphate aldose-ketose-isomerase, EC 5.3.1.13
   D-Arabinose5-phosphate ⇌ D-Ribulose5-phosphate  (cytosol)
   Genes: CSPA_RS23195 and CSPA_RS22150

(aminomethyl)phosphonate degradation
1. diphosphate phosphohydrolase, EC 3.6.1.1
   H2O + PPi → 2 Phosphate + H+  (cytosol)
   Genes: CSPA_RS21845

Methionine Metabolism
1. L-Serine hydro-lyase (adding homocysteine), EC 4.2.1.22
   L-Serine + Homocysteine ⇌ H2O + Cystathionine  (cytosol)
   Genes: CSPA_RS08630 and CSPA_RS07005

Tryptophan metabolism
1. L-Tryptophan:oxygen 2-oxidoreductase(decarboxylating), EC 1.13.12.3
   O2 + L-Tryptophan → H2O + CO2 + Indole-3-acetamide  (cytosol)
   Genes: CSPA_RS21220 and CSPA_RS09625
2. Indole-3-acetamide amidohydrolase, EC 3.5.1.4
   H2O + Indole-3-acetamide → NH3 + Indoleacetate  (cytosol)
   Genes: CSPA_RS26635

Taurine and hypotaurine metabolism
1. ATP:acetate phosphotransferase, EC 2.7.2.1, 2.7.2.15
   ATP + Acetate ⇌ ADP + Acetylphosphate  (cytosol)
   Genes: CSPA_RS06385 and CSPA_RS14620
2. acetyl-CoA:phosphate acetyltransferase, EC 2.3.1.8
   Phosphate + Acetyl-CoA ⇌ CoA + Acetylphosphate  (cytosol)
   Genes: CSPA_RS06380

Transport, Vacuolar
1. H2Ot5
   H2O [cytosol] → H2O [extracellular space]
2. GLUt2
   L-Glutamate [extracellular space] + H+ [extracellular space] ⇌ L-Glutamate [cytosol] + H+ [cytosol]
   Genes: CSPA_RS11445

Purine and Pyrimidine Biosynthesis
1. dihydroorotic acid (menaquinone-8), EC 1.3.3.1
   S-Dihydroorotate + Menaquinone 8 → Orotate + Menaquinol 8  (cytosol)
   Genes: CSPA_RS05345 and CSPA_RS05340

Fatty Acid Degradation
1. Acetyl-CoA:acetyl-CoA C-acetyltransferase, EC 2.3.1.9
   2 Acetyl-CoA ⇌ CoA + Acetoacetyl-CoA  (cytosol)
   Genes: (CSPA_RS03020 and CSPA_RS10215 and CSPA_RS24465 and CSPA_RS08465) or (CSPA_RS03020 and CSPA_RS24465 and CSPA_RS10215 and CSPA_RS08465 and CSPA_RS10010 and CSPA_RS10035)

Naphthalene degradation
1. rxn04712, EC 4.1.99.-
   Fumarate + 2-Methylnaphthalene → Naphthyl-2-methyl-succinic acid  (cytosol)
   Genes: CSPA_RS22535
2. rxn04713, EC 2.8.3.-
   Succinyl-CoA + Naphthyl-2-methyl-succinic acid ⇌ Succinate + Naphthyl-2-methyl-succinyl-CoA  (cytosol)
   Genes: CSPA_RS18590 and CSPA_RS24405

poly(ribitol phosphate) wall teichoic acid biosynthesis I (B. subtilis)
1. UDP-N-acetyl-D-mannosamine:N-acetyl-beta-D-glucosaminyldiphosphoundecaprenol beta-1,4-N-acetylmannosaminyltransferase, EC 2.4.1.187
   UDP-N-acetyl-D-mannosamine + Undecaprenyl diphospho N-acetyl-glucosamine ⇌ UDP + N-Acetyl-beta-D-mannosaminyl-1,4-N-acetyl-D- glucosaminyldiphosphoundecaprenol  (cytosol)
   Genes: CSPA_RS05240

Sulfur metabolism
1. AMP,sulfite:acceptor oxidoreductase (adenosine-5'-phosphosulfate-forming), EC 1.8.99.2
   APS + FADH2 → FAD + AMP + 2 H+ + Sulfite  (cytosol)
   Genes: CSPA_RS14470 and CSPA_RS14475

Lipopolysaccharide biosynthesis
1. 3-Deoxy-D-manno-octulosonate-8-phosphate 8-phosphohydrolase, EC 3.1.3.45
   H2O + 3-Deoxy-D-manno-octulosonate8-phosphate → Phosphate + KDO  (cytosol)
   Genes: CSPA_RS22080

glycerol degradation I
1. glycerol transport in/out via diffusion reversible
   Glycerol [cytosol] ⇌ Glycerol [extracellular space]
   Genes: CSPA_RS03935

Teichoic acid biosynthesis
1. trans-hexaprenyltranstransferase, EC 2.5.1.-, 2.5.1.30
   Isopentenyldiphosphate + all-trans-Hexaprenyl diphosphate → PPi + H+ + all-trans-Heptaprenyl diphosphate  (cytosol)
   Genes: CSPA_RS18695 or (CSPA_RS18260 and CSPA_RS11785)

superpathway of phospholipid biosynthesis I (bacteria)
1. acyl-CoA:sn-glycerol-3-phosphate 1-O-acyltransferase, EC 2.3.1.15
   Glycerol-3-phosphate + strcoa → CoA + 1-octadecanoyl-sn-glycerol 3-phosphate  (cytosol)
   Genes: CSPA_RS17105 and CSPA_RS06400

Carbon fixation in photosynthetic organisms
1. Sedoheptulose 1,7-bisphosphate D-glyceraldehyde-3-phosphate-lyase, EC 4.1.2.-, 4.1.2.13
   Sedoheptulose 1,7-bisphosphate ⇌ Glycerone-phosphate + D-Erythrose4-phosphate  (cytosol)
   Genes: CSPA_RS19390 and CSPA_RS19395 and CSPA_RS16085
2. D-Fructose 6-phosphate:D-glyceraldehyde-3-phosphate glycolaldehyde transferase, EC 2.2.1.1
   D-fructose-6-phosphate + Glyceraldehyde3-phosphate ⇌ D-Xylulose5-phosphate + D-Erythrose4-phosphate  (cytosol)
   Genes: (CSPA_RS22685 and CSPA_RS22750 and CSPA_RS11510) or (CSPA_RS23490 and CSPA_RS26875 and CSPA_RS21095) or (CSPA_RS23495 and CSPA_RS26880 and CSPA_RS21100)

Peptidoglycan Metabolism
1. Undecaprenyl-diphospho-N-acetylmuramoyl-(N-acetylglucosamine)-, EC 6.3.1.2
   ATP + NH3 + Undecaprenyl-diphospho-N-acetylmuramoyl-(N-acetylglucosamine)-L-alanyl-D-glutamyl-L-lysyl-D-alanyl-D-alanine → ADP + Phosphate + H+ + Undecaprenyl-diphospho-N-acetylmuramoyl-(N-acetylglucosamine)-L-alanyl-D-glutaminyl-L-lysyl-D-alanyl-D-alanine  (cytosol)
   Genes: CSPA_RS21525

Aminobenzoate degradation
1. Acylamide aminohydrolase, EC 3.5.1.4
   H2O + Benzamide → NH3 + Benzoate  (cytosol)
   Genes: CSPA_RS26635

superoxide radicals degradation
1. Superoxide:superoxide oxidoreductase, EC 1.15.1.1
   2 H+ + 2 O2- → O2 + H2O2  (cytosol)
   Genes: CSPA_RS19860 and CSPA_RS18785

Ascorbate and aldarate metabolism
1. L-ascorbate 6-phosphate lactonase, EC 3.1.1.-
   H2O + L-Ascorbate 6-phosphate → 3-keto-L-gulonate-6-phosphate  (cytosol)
   Genes: CSPA_RS21135

superpathway of chorismate metabolism
1. GTP 7,8-8,9-dihydrolase, EC 3.5.4.16
   H2O + GTP → Formate + H+ + 7,8-Dihydroneopterin 3'-triphosphate  (cytosol)
   Genes: CSPA_RS16025
2. 1,4-dihydroxy-2-naphthoate octaprenyltransferase, EC 2.5.1.74
   1-4-Dihydroxy-2-naphthoate + Farnesylfarnesylgeraniol → CO2 + PPi + 2-Demethylmenaquinol 8  (cytosol)

Citric Acid Cycle
1. fumarate reductase, EC 1.3.99.1
   Fumarate + Menaquinol 8 ⇌ Succinate + Menaquinone 8  (cytosol)
   Genes: CSPA_RS08485 and CSPA_RS18720 and CSPA_RS04095 and CSPA_RS23065 and CSPA_RS23100 and CSPA_RS24165
2. fumarate reductase, EC 1.3.99.1
   Fumarate + 2-Demethylmenaquinol 8 ⇌ Succinate + 2-Demethylmenaquinone 8  (cytosol)
   Genes: CSPA_RS08485 and CSPA_RS18720 and CSPA_RS04095 and CSPA_RS23065 and CSPA_RS23100 and CSPA_RS24165

rubber biosynthesis
1. Farnesyl diphosphate:Isopentenyl diphosphate farnesyl cistransferase, EC 2.5.1.-
   Isopentenyldiphosphate + Farnesyldiphosphate → PPi + H+ + trans,trans,cis-Geranylgeranyl diphosphate  (cytosol)
   Genes: CSPA_RS06520 and CSPA_RS07260

molybdenum cofactor biosynthesis
1. ATP phosphohydrolase (molybdate-importing), EC 3.6.3.29, 3.A.1.8.-
   H2O [cytosol] + ATP [cytosol] + Molybdate [extracellular space] → ADP [cytosol] + Phosphate [cytosol] + H+ [cytosol] + Molybdate [cytosol]
   Genes: CSPA_RS14960

ATP biosynthesis
1. F(1)-ATPase, EC 3.6.3.14, 7.1.2.2
   ADP [cytosol] + Phosphate [cytosol] + 4 H+ [extracellular space] ⇌ H2O [cytosol] + ATP [cytosol] + 3 H+ [cytosol]
   Genes: CSPA_RS03065 and CSPA_RS03050 and CSPA_RS03055 and CSPA_RS03060 and CSPA_RS03045

Biotin metabolism
1. S-Adenosyl-L-methionine:8-amino-7-oxononanoate aminotransferase, EC 2.6.1.62
   S-Adenosyl-L-methionine + 8-Amino-7-oxononanoate ⇌ 7-8-Diaminononanoate + S-Adenosyl-4-methylthio-2-oxobutanoate  (cytosol)
   Genes: CSPA_RS24545
2. 7,8-Diaminononanoate:carbon-dioxide cyclo-ligase, EC 6.3.3.3
   ATP + CO2 + 7-8-Diaminononanoate → ADP + Phosphate + 3 H+ + Dethiobiotin  (cytosol)
   Genes: CSPA_RS24550

Carbohydrates and related molecules
1. 6-phospho-beta-glucosidase
   H2O + Salicin-6P → D-glucose-6-phosphate + Saligenin  (cytosol)
   Genes: CSPA_RS23970 and CSPA_RS18475 and CSPA_RS10885 and CSPA_RS04680 and CSPA_RS07115 and CSPA_RS05145 and CSPA_RS02895 and CSPA_RS08545 and CSPA_RS11395 and CSPA_RS26720 and CSPA_RS26135 and CSPA_RS14530 and CSPA_RS11635 and CSPA_RS08620 and CSPA_RS26125 and CSPA_RS23190 and CSPA_RS14190 and CSPA_RS24105

adenosylcobalamin biosynthesis II (aerobic)
1. S-adenosyl-L-methionine:uroporphyrinogen-III C-methyltransferase, EC 2.1.1.107
   S-Adenosyl-L-methionine + UroporphyrinogenIII ⇌ S-Adenosyl-homocysteine + H+ + Precorrin 1  (cytosol)
   Genes: CSPA_RS07300
2. S-adenosyl-L-methionine:precorrin-1 C-methyltransferase, EC 2.1.1.107
   S-Adenosyl-L-methionine + Precorrin 1 ⇌ S-Adenosyl-homocysteine + Precorrin 2  (cytosol)
   Genes: CSPA_RS07300

aerobic respiration I (cytochrome c)
1. dihydronicotinamide adenine dinucleotide-coenzyme Q reductase, EC 1.6.5.2, 1.6.5.3, 1.6.5.9
   NADH + H+ + Ubiquinone-8 → NAD + Ubiquinol-8  (cytosol)
   Genes: CSPA_RS18665
2. fumarate reductase complex (i.e. FRD, involved in anaerobic respiration, repressed in aerobic respiration), EC 1.3.5.1, 1.3.99.1
   Succinate + Ubiquinone-8 ⇌ Fumarate + Ubiquinol-8  (cytosol)
   Genes: CSPA_RS08485 and CSPA_RS18720 and CSPA_RS04095 and CSPA_RS23065 and CSPA_RS23100 and CSPA_RS24165

Synthesis and degradation of ketone bodies
1. succinyl-CoA:acetoacetate CoA-transferase, EC 2.8.3.5
   Succinyl-CoA + Acetoacetate ⇌ Succinate + Acetoacetyl-CoA  (cytosol)
   Genes: CSPA_RS11035 and CSPA_RS10270 and CSPA_RS27685 and CSPA_RS11040 and CSPA_RS10275 and CSPA_RS27690

ophiobolin F biosynthesis
1. geranylgeranyl-diphosphate:isopentenyl-diphosphate transtransferase, EC 2.5.1.81
   Isopentenyldiphosphate + Geranylgeranyl diphosphate → PPi + H+ + pendp  (cytosol)
   Genes: CSPA_RS18695 or CSPA_RS18260 or CSPA_RS11785

enterobacterial common antigen biosynthesis
1. UDP-N-acetyl-D-glucosamine:undecaprenyl-phosphate N-acetyl-D-glucosamine phosphotransferase, EC 2.7.8.33
   UDP-N-acetylglucosamine + Undecaprenylphosphate ⇌ UMP + Undecaprenyl diphospho N-acetyl-glucosamine  (cytosol)
   Genes: CSPA_RS07865

Quinone Biosynthesis
1. PPTT, EC 2.5.1.-, 2.5.1.33
   Isopentenyldiphosphate + pendp → PPi + H+ + all-trans-Hexaprenyl diphosphate  (cytosol)
   Genes: CSPA_RS18695 or CSPA_RS18260 or CSPA_RS11785

L-methionine salvage from L-homocysteine
1. S-methylmethionine homocysteine transmethylase, EC 2.1.1.10
   Homocysteine + S-Methyl-L-methionine ⇌ 2 L-Methionine + H+  (cytosol)
   Genes: CSPA_RS12290

Phosphonate and phosphinate metabolism
1. (2-Aminoethyl)phosphonate:pyruvate aminotransferase, EC 2.6.1.37
   Pyruvate + Ciliatine ⇌ L-Alanine + Phosphonoacetaldehyde  (cytosol)
   Genes: CSPA_RS22415

long-chain fatty acid activation
1. acyl-coenzyme A ligase, EC 6.2.1.3
   ATP + CoA + ocdca → PPi + AMP + H+ + strcoa  (cytosol)
   Genes: CSPA_RS18035 and CSPA_RS24460 and CSPA_RS01900 and CSPA_RS23780
2. acyl-coenzyme A ligase, EC 6.2.1.3
   ATP + CoA + Myristic acid → PPi + AMP + H+ + Myristoyl-CoA  (cytosol)
   Genes: CSPA_RS18035 and CSPA_RS23780 and CSPA_RS01900 and CSPA_RS24460

Methionine and cysteine metabolism
1. O-Succinyl-L-homoserine succinate-lyase (adding cysteine), EC 2.5.1.48
   Succinate + H+ + Cystathionine ⇌ L-Cysteine + O-Succinyl-L-homoserine  (cytosol)
   Genes: CSPA_RS01455

Central Metabolism
1. 2-oxoglutarate synthase (rev), EC 1.2.7.3
   CO2 + H+ + Succinyl-CoA + Reducedferredoxin ⇌ CoA + 2-Oxoglutarate + Oxidizedferredoxin  (cytosol)
   Genes: CSPA_RS17015 or CSPA_RS17020

Carbon fixation pathways in prokaryotes
1. Succinate:(acceptor) oxidoreductase, EC 1.3.99.1
   Fumarate + FADH2 → FAD + Succinate + H+  (cytosol)
   Genes: CSPA_RS08485 and CSPA_RS18720 and CSPA_RS04095 and CSPA_RS23065 and CSPA_RS23100 and CSPA_RS24165

Styrene degradation
1. AMID5, EC 3.5.1.4
   H2O + Acrylamide → NH3 + Acrylate  (cytosol)
   Genes: CSPA_RS26635

Nucleotide Metabolism
1. adenylate kinase (Inorganic triphosphate)
   AMP + Triphosphate ⇌ ADP + PPi  (cytosol)
   Genes: CSPA_RS01030

superpathway of histidine, purine, and pyrimidine biosynthesis
1. (S)-dihydroorotate:quinone oxidoreductase, EC 1.3.3.1, 1.3.5.2
   S-Dihydroorotate + Ubiquinone-8 → Orotate + Ubiquinol-8  (cytosol)
   Genes: CSPA_RS05345 and CSPA_RS05340

Transport, Outer Membrane Porin
1. Potassium uptake, EC 1.A.1.-.-
   K+ [extracellular space] ⇌ K+ [cytosol]
   Genes: CSPA_RS28325

sedoheptulose bisphosphate bypass
1. ATP:Sedoheptulose 7-phosphate 1-phosphotransferase, EC 2.7.1.11
   ATP + Sedoheptulose7-phosphate ⇌ ADP + H+ + Sedoheptulose 1,7-bisphosphate  (cytosol)
   Genes: CSPA_RS05310 and CSPA_RS26785

Transport, periplasmatic
1. cellobiose transport via PEP:Pyr PTS
   Phosphoenolpyruvate [cytosol] + CELB [extracellular space] ⇌ Pyruvate [cytosol] + cellobiose 6-phoshate [cytosol]
   Genes: (CSPA_RS26105 and CSPA_RS21165 and CSPA_RS23895 and CSPA_RS08505 and CSPA_RS14560 and CSPA_RS10350 and CSPA_RS23455 and CSPA_RS08515 and CSPA_RS04730 and CSPA_RS14165 and CSPA_RS23140 and CSPA_RS02585 and CSPA_RS26095 and CSPA_RS15870 and CSPA_RS04740 and CSPA_RS23905 and CSPA_RS14170 and CSPA_RS15880 and CSPA_RS08610 and CSPA_RS26145 and CSPA_RS08530 and CSPA_RS08615 and CSPA_RS22850 and CSPA_RS26155 and CSPA_RS21170) or (CSPA_RS26150 and CSPA_RS08510 and CSPA_RS14160 and CSPA_RS22855 and CSPA_RS23900 and CSPA_RS08605 and CSPA_RS21155 and CSPA_RS26100 and CSPA_RS15865)

Fatty acid activation
1. fatty-acid--CoA ligase (octadecenoate)
   ATP + CoA + octadecenoate → PPi + AMP + Octadecenoyl-CoA  (cytosol)
   Genes: CSPA_RS18035 and CSPA_RS23780 and CSPA_RS01900 and CSPA_RS24460

Xylene degradation
1. propanal:NAD+ oxidoreductase (CoA-acylating), EC 1.2.1.-, 1.2.1.87
   NAD + CoA + Propanal ⇌ NADH + H+ + Propionyl-CoA  (cytosol)
   Genes: CSPA_RS27680

Fatty acid synthesis
1. b-ketoacyl synthetase (n-C16:1)
   13 NADPH + Acetyl-CoA + 19 H+ + 7 Malonyl-CoA → 6 H2O + 13 NADP + 8 CoA + 7 CO2 + hexadecenoate  (cytosol)
2. Fatty acid biosynthesis (n-C18:0)
   16 NADPH + 15 H+ + Acetoacetyl-ACP + 7 Malonyl-acyl-carrierprotein- → 8 H2O + 16 NADP + 7 CO2 + 7 ACP + Octadecanoyl-ACP  (cytosol)

Fatty Acid Metabolism
1. Fatty acid oxidation (n-C16:1)
   7 H2O + ATP + 7 NAD + 8 CoA + 6 FAD + hexadecenoate → 7 NADH + PPi + AMP + 8 Acetyl-CoA + 2 H+ + 6 FADH2  (cytosol)

L-leucine degradation I
1. 4-methyl-2-oxopentanoate:NAD+ oxidoreductase (CoA-mehtylpropanoylating), EC 1.2.1.25
   NAD + CoA + 4MOP → NADH + CO2 + Isovaleryl-CoA  (cytosol)

Valine, leucine, and isoleucine metabolism
1. 3-isopropylmalate dehydrogenase
   NAD + 2-Isopropylmalate → NADH + CO2 + 4MOP  (cytosol)

L-lysine biosynthesis I
1. L-Aspartate-4-semialdehyde hydro-lyase (adding pyruvate and cyclizing), EC 4.2.1.52
   Pyruvate + L-Aspartate4-semialdehyde → 2 H2O + H+ + Dihydrodipicolinate  (cytosol)

L-isoleucine degradation I
1. (S)-3-methyl-2-oxopentanoate:NAD+ 2-oxidoreductase (CoA-methylbutanoylating), EC 1.2.1.-, 1.2.1.25
   NAD + CoA + 3MOP → NADH + CO2 + 2-Methylbutyryl-CoA  (cytosol)